Path2Models BMID000000141774: Polyketide sugar unit biosynthesis
Organism: Polaromonas sp. (strain JS666 / ATCC BAA-500)
4 reactions and 8 genes.
The model assigns no subsystems; reactions are grouped by the KEGG pathway of their KEGG reaction, so a group may be only a fragment of its pathway. Arrows are two-way because the pipeline did not curate directions.

- H(+) + dTDP-4-dehydro-6-deoxy-L-mannose(2-) + NADPH <=> NADP(+) + dTDP-6-deoxy-beta-L-mannose in the intracellular. dTDP-6-deoxy-L-talose:NADP+ 4-oxidoreductase (EC 1.1.1.133, 1.1.1.134), encoded by Bpro_4021 or MetaCyc_GHI4_4739_MONOMER.
- dTDP-4-dehydro-6-deoxy-L-mannose(2-) <=> dTDP-4-dehydro-6-deoxy-alpha-D-glucose in the intracellular. dTDP-4-dehydro-6-deoxy-D-glucose 3,5-epimerase (EC 5.1.3.13), encoded by Bpro_4017 or MetaCyc_GHI4_4735_MONOMER.
- H2O + dTDP-4-dehydro-6-deoxy-alpha-D-glucose <=> dTDP-alpha-D-glucose in the intracellular. dTDPglucose 4,6-hydro-lyase (EC 4.2.1.46), encoded by Bpro_4022 or MetaCyc_GHI4_4740_MONOMER.
- H(+) + diphosphate(3-) + dTDP-alpha-D-glucose <=> H(+) + dTTP(3-) + alpha-D-glucose 1-phosphate(2-) in the intracellular. dTTP:alpha-D-glucose-1-phosphate thymidylyltransferase (EC 2.7.7.24, 2.7.7.33), encoded by Bpro_4018 or MetaCyc_GHI4_4736_MONOMER.